One subsystem of B_longum_subsp_infantis (behzadk/ParaGEM), a genome-scale metabolic model of an organism or community that the file does not name: 5 reactions and 2 genes.
The model file names no subsystems; reactions are grouped by the subsystem or pathway that their identifiers have in BiGG, VMH, KEGG or MetaCyc, so a group may be only a fragment of its pathway.

1. Nicotinate-mononucleotide adenylyltransferase, EC 6.3.5.1
   ATP + Deamino-NAD+ + L-Glutamine + H2O → AMP + L-Glutamate + H+ + NAD+ + Diphosphate  (cytosol)
   Genes: BAJ69358_1

2. Nicotinamide ribonucleotide phosphohydrolase, EC 3.1.3.5
   H2O + NMN → Phosphate + N Ribosylnicotinamide C11H15N2O5  (cytosol)
   Genes: BAJ67613_1

3. Purine nucleoside phosphorylase, EC 2.4.2.1
   Phosphate + N Ribosylnicotinamide C11H15N2O5 ⇌ H+ + Nicotinamide + Alpha-D-Ribose 1-phosphate  (cytosol)

4. Nicotinate D-ribonucleotide synthase (ATP), EC 2.7.1.173
   ATP + Nicotinate D-ribonucleoside → ADP + H+ + Nicotinate D-ribonucleotide  (cytosol)
   Genes: BAJ67613_1

5. 5'-nucleotidase, EC 3.1.3.5
   H2O + Nicotinate D-ribonucleotide → Phosphate + Nicotinate D-ribonucleoside  (cytosol)

Subsystem: NAD Metabolism